Mus musculus (SchroederLabWSU/ecMMU1868-TPS): Peptide metabolism (part 2 of 2)
Organism: Mus musculus
484 reactions.

241. Metabolism (Formation/Degradation) of GlyLysCys (reversible)
   L-Cysteine + Glycine + L-Lysine -> Glycyl-Lysyl-Cysteine + 2 H2O  (cytoplasm)

242. Metabolism (Formation/Degradation) of GlyLysCys
   Glycyl-Lysyl-Cysteine + 2 H2O -> L-Cysteine + Glycine + L-Lysine  (cytoplasm)

243. Metabolism (Formation/Degradation) of HisCysCys (reversible)
   2 L-Cysteine + L-Histidine -> 2 H2O + Histidyl-Cystyl-Cysteine  (cytoplasm)

244. Metabolism (Formation/Degradation) of HisCysCys
   2 H2O + Histidyl-Cystyl-Cysteine -> 2 L-Cysteine + L-Histidine  (cytoplasm)

245. Metabolism (Formation/Degradation) of LysCysHis (reversible)
   L-Cysteine + L-Histidine + L-Lysine -> 2 H2O + Lysyl-Cysteinyl-Histidine  (cytoplasm)

246. Metabolism (Formation/Degradation) of LysCysHis
   2 H2O + Lysyl-Cysteinyl-Histidine -> L-Cysteine + L-Histidine + L-Lysine  (cytoplasm)

247. Metabolism (Formation/Degradation) of ProCys (reversible)
   L-Cysteine + L-Proline -> H2O + Prolyl-Cysteine  (cytoplasm)

248. Metabolism (Formation/Degradation) of ProCys
   H2O + Prolyl-Cysteine -> L-Cysteine + L-Proline  (cytoplasm)

249. Metabolism (Formation/Degradation) of TyrCysGly (reversible)
   L-Cysteine + Glycine + L-Tyrosine -> 2 H2O + Tyrosyl-Cysteinyl-Glycine  (cytoplasm)

250. Metabolism (Formation/Degradation) of TyrCysGly
   2 H2O + Tyrosyl-Cysteinyl-Glycine -> L-Cysteine + Glycine + L-Tyrosine  (cytoplasm)

251. Metabolism (Formation/Degradation) of TyrCysThr (reversible)
   L-Cysteine + L-Threonine + L-Tyrosine -> 2 H2O + Tyrosyl-Cysteinyl-Threonine  (cytoplasm)

252. Metabolism (Formation/Degradation) of TyrCysThr
   2 H2O + Tyrosyl-Cysteinyl-Threonine -> L-Cysteine + L-Threonine + L-Tyrosine  (cytoplasm)

253. Metabolism (Formation/Degradation) of GluThrLys (reversible)
   L-Glutamate + L-Lysine + L-Threonine -> Glutamyl-Threonyl-Lysine + 2 H2O  (cytoplasm)

254. Metabolism (Formation/Degradation) of GluThrLys
   Glutamyl-Threonyl-Lysine + 2 H2O -> L-Glutamate + L-Lysine + L-Threonine  (cytoplasm)

255. Metabolism (Formation/Degradation) of GlnProGlu (reversible)
   L-Glutamine + L-Glutamate + L-Proline -> Glutaminyl-Prolyl-Glutamate + 2 H2O  (cytoplasm)

256. Metabolism (Formation/Degradation) of GlnProGlu
   Glutaminyl-Prolyl-Glutamate + 2 H2O -> L-Glutamine + L-Glutamate + L-Proline  (cytoplasm)

257. Metabolism (Formation/Degradation) of GlnHisHis (reversible)
   L-Glutamine + 2 L-Histidine -> Glutaminyl-Histidyl-Histidine + 2 H2O  (cytoplasm)

258. Metabolism (Formation/Degradation) of GlnHisHis
   Glutaminyl-Histidyl-Histidine + 2 H2O -> L-Glutamine + 2 L-Histidine  (cytoplasm)

259. Metabolism (Formation/Degradation) of GlnHisLys (reversible)
   L-Glutamine + L-Histidine + L-Lysine -> Glutaminyl-Histidyl-Lysine + 2 H2O  (cytoplasm)

260. Metabolism (Formation/Degradation) of GlnHisLys
   Glutaminyl-Histidyl-Lysine + 2 H2O -> L-Glutamine + L-Histidine + L-Lysine  (cytoplasm)

261. Metabolism (Formation/Degradation) of GlnLysLys (reversible)
   L-Glutamine + 2 L-Lysine -> Glutaminyl-Lysyl-Lysine + 2 H2O  (cytoplasm)

262. Metabolism (Formation/Degradation) of GlnLysLys
   Glutaminyl-Lysyl-Lysine + 2 H2O -> L-Glutamine + 2 L-Lysine  (cytoplasm)

263. Metabolism (Formation/Degradation) of GlnLysTrp (reversible)
   L-Glutamine + L-Lysine + L-Tryptophan -> Glutaminyl-Lysyl-Tryptophan + 2 H2O  (cytoplasm)

264. Metabolism (Formation/Degradation) of GlnLysTrp
   Glutaminyl-Lysyl-Tryptophan + 2 H2O -> L-Glutamine + L-Lysine + L-Tryptophan  (cytoplasm)

265. Metabolism (Formation/Degradation) of GlnTrpGlu (reversible)
   L-Glutamine + L-Glutamate + L-Tryptophan -> Glutaminyl-Tryptophanyl-Glutamate + 2 H2O  (cytoplasm)

266. Metabolism (Formation/Degradation) of GlnTrpGlu
   Glutaminyl-Tryptophanyl-Glutamate + 2 H2O -> L-Glutamine + L-Glutamate + L-Tryptophan  (cytoplasm)

267. Metabolism (Formation/Degradation) of GlntyrLeu (reversible)
   L-Glutamine + L-Leucine + L-Tyrosine -> Glutaminyl-Tyrosyl-Leucine + 2 H2O  (cytoplasm)

268. Metabolism (Formation/Degradation) of GlntyrLeu
   Glutaminyl-Tyrosyl-Leucine + 2 H2O -> L-Glutamine + L-Leucine + L-Tyrosine  (cytoplasm)

269. Metabolism (Formation/Degradation) of HisGluGln (reversible)
   L-Glutamine + L-Glutamate + L-Histidine -> 2 H2O + Histidyl-Glutamyl-Glutamine  (cytoplasm)

270. Metabolism (Formation/Degradation) of HisGluGln
   2 H2O + Histidyl-Glutamyl-Glutamine -> L-Glutamine + L-Glutamate + L-Histidine  (cytoplasm)

271. Metabolism (Formation/Degradation) of HisMetGln (reversible)
   L-Glutamine + L-Histidine + L-Methionine -> 2 H2O + Histidyl-Methionyl-Glutamine  (cytoplasm)

272. Metabolism (Formation/Degradation) of HisMetGln
   2 H2O + Histidyl-Methionyl-Glutamine -> L-Glutamine + L-Histidine + L-Methionine  (cytoplasm)

273. Metabolism (Formation/Degradation) of IleGlnGlu (reversible)
   L-Glutamine + L-Glutamate + L-Isoleucine -> 2 H2O + Isolecyl-Glutaminyl-Glutamate  (cytoplasm)

274. Metabolism (Formation/Degradation) of IleGlnGlu
   2 H2O + Isolecyl-Glutaminyl-Glutamate -> L-Glutamine + L-Glutamate + L-Isoleucine  (cytoplasm)

275. Metabolism (Formation/Degradation) of LysGlnPhe (reversible)
   L-Glutamine + L-Lysine + L-Phenylalanine -> 2 H2O + Lysyl-Glutaminyl-Phenylalanine  (cytoplasm)

276. Metabolism (Formation/Degradation) of LysGlnPhe
   2 H2O + Lysyl-Glutaminyl-Phenylalanine -> L-Glutamine + L-Lysine + L-Phenylalanine  (cytoplasm)

277. Metabolism (Formation/Degradation) of MetGlntyr (reversible)
   L-Glutamine + L-Methionine + L-Tyrosine -> 2 H2O + Methionyl-Glutaminyl-Tyrosine  (cytoplasm)

278. Metabolism (Formation/Degradation) of MetGlntyr
   2 H2O + Methionyl-Glutaminyl-Tyrosine -> L-Glutamine + L-Methionine + L-Tyrosine  (cytoplasm)

279. Metabolism (Formation/Degradation) of PheGlnPhe (reversible)
   L-Glutamine + 2 L-Phenylalanine -> 2 H2O + Phenylalanyl-Glutaminyl-Phenylalanine  (cytoplasm)

280. Metabolism (Formation/Degradation) of PheGlnPhe
   2 H2O + Phenylalanyl-Glutaminyl-Phenylalanine -> L-Glutamine + 2 L-Phenylalanine  (cytoplasm)

281. Metabolism (Formation/Degradation) of PhetyrGln (reversible)
   L-Glutamine + L-Phenylalanine + L-Tyrosine -> 2 H2O + Phenylalanyl-Tyrosinyl-Glutamine  (cytoplasm)

282. Metabolism (Formation/Degradation) of PhetyrGln
   2 H2O + Phenylalanyl-Tyrosinyl-Glutamine -> L-Glutamine + L-Phenylalanine + L-Tyrosine  (cytoplasm)

283. Metabolism (Formation/Degradation) of ProGlnPro (reversible)
   L-Glutamine + 2 L-Proline -> 2 H2O + Prolyl-Glutaminyl-Proline  (cytoplasm)

284. Metabolism (Formation/Degradation) of ProGlnPro
   2 H2O + Prolyl-Glutaminyl-Proline -> L-Glutamine + 2 L-Proline  (cytoplasm)

285. Metabolism (Formation/Degradation) of ProValGln (reversible)
   L-Glutamine + L-Proline + L-Valine -> 2 H2O + Prolyl-Valyl-Glutamine  (cytoplasm)

286. Metabolism (Formation/Degradation) of ProValGln
   2 H2O + Prolyl-Valyl-Glutamine -> L-Glutamine + L-Proline + L-Valine  (cytoplasm)

287. Metabolism (Formation/Degradation) of ThrGlnGlu (reversible)
   L-Glutamine + L-Glutamate + L-Threonine -> 2 H2O + Threonyl-Glutaminyl-Glutamate  (cytoplasm)

288. Metabolism (Formation/Degradation) of ThrGlnGlu
   2 H2O + Threonyl-Glutaminyl-Glutamate -> L-Glutamine + L-Glutamate + L-Threonine  (cytoplasm)

289. Metabolism (Formation/Degradation) of ThrGlntyr (reversible)
   L-Glutamine + L-Threonine + L-Tyrosine -> 2 H2O + Threonyl-Glutaminyl-Tyrosine  (cytoplasm)

290. Metabolism (Formation/Degradation) of ThrGlntyr
   2 H2O + Threonyl-Glutaminyl-Tyrosine -> L-Glutamine + L-Threonine + L-Tyrosine  (cytoplasm)

291. Metabolism (Formation/Degradation) of TrpGlnGln (reversible)
   2 L-Glutamine + L-Tryptophan -> 2 H2O + Tryptophanyl-Glutaminyl-Glutamine  (cytoplasm)

292. Metabolism (Formation/Degradation) of TrpGlnGln
   2 H2O + Tryptophanyl-Glutaminyl-Glutamine -> 2 L-Glutamine + L-Tryptophan  (cytoplasm)

293. Metabolism (Formation/Degradation) of TrptyrGln (reversible)
   L-Glutamine + L-Tryptophan + L-Tyrosine -> 2 H2O + Tryptophanyl-Tyrosyl-Glutamine  (cytoplasm)

294. Metabolism (Formation/Degradation) of TrptyrGln
   2 H2O + Tryptophanyl-Tyrosyl-Glutamine -> L-Glutamine + L-Tryptophan + L-Tyrosine  (cytoplasm)

295. Metabolism (Formation/Degradation) of HisTrpHis (reversible)
   2 L-Histidine + L-Tryptophan -> 2 H2O + Histidyl-Tryptophanyl-Histidine  (cytoplasm)

296. Metabolism (Formation/Degradation) of HisTrpHis
   2 H2O + Histidyl-Tryptophanyl-Histidine -> 2 L-Histidine + L-Tryptophan  (cytoplasm)

297. Metabolism (Formation/Degradation) of GluMetHis (reversible)
   L-Glutamate + L-Histidine + L-Methionine -> Glutamyl-Methioninyl-Histidine + 2 H2O  (cytoplasm)

298. Metabolism (Formation/Degradation) of GluMetHis
   Glutamyl-Methioninyl-Histidine + 2 H2O -> L-Glutamate + L-Histidine + L-Methionine  (cytoplasm)

299. Metabolism (Formation/Degradation) of GluGlu (reversible)
   2 L-Glutamate -> Glutamyl-Glutamate + H2O  (cytoplasm)

300. Metabolism (Formation/Degradation) of GluGlu
   Glutamyl-Glutamate + H2O -> 2 L-Glutamate  (cytoplasm)

301. Metabolism (Formation/Degradation) of GluIleLys (reversible)
   L-Glutamate + L-Isoleucine + L-Lysine -> Glutamyl-Isoleucyl-Lysine + 2 H2O  (cytoplasm)

302. Metabolism (Formation/Degradation) of GluIleLys
   Glutamyl-Isoleucyl-Lysine + 2 H2O -> L-Glutamate + L-Isoleucine + L-Lysine  (cytoplasm)

303. Metabolism (Formation/Degradation) of GluLeu (reversible)
   L-Glutamate + L-Leucine -> Glutamyl-Leucine + H2O  (cytoplasm)

304. Metabolism (Formation/Degradation) of GluLeu
   Glutamyl-Leucine + H2O -> L-Glutamate + L-Leucine  (cytoplasm)

305. Metabolism (Formation/Degradation) of GluMet (reversible)
   L-Glutamate + L-Methionine -> Glutamyl-Methionine + H2O  (cytoplasm)

306. Metabolism (Formation/Degradation) of GluMet
   Glutamyl-Methionine + H2O -> L-Glutamate + L-Methionine  (cytoplasm)

307. Metabolism (Formation/Degradation) of GluThr (reversible)
   L-Glutamate + L-Threonine -> Glutamyl-Threonine + H2O  (cytoplasm)

308. Metabolism (Formation/Degradation) of GluThr
   Glutamyl-Threonine + H2O -> L-Glutamate + L-Threonine  (cytoplasm)

309. Metabolism (Formation/Degradation) of HisGlu (reversible)
   L-Glutamate + L-Histidine -> H2O + Histidyl-Glutamate  (cytoplasm)

310. Metabolism (Formation/Degradation) of HisGlu
   H2O + Histidyl-Glutamate -> L-Glutamate + L-Histidine  (cytoplasm)

311. Metabolism (Formation/Degradation) of HisLysGlu (reversible)
   L-Glutamate + L-Histidine + L-Lysine -> 2 H2O + Histidyl-Lysyl-Glutamate  (cytoplasm)

312. Metabolism (Formation/Degradation) of HisLysGlu
   2 H2O + Histidyl-Lysyl-Glutamate -> L-Glutamate + L-Histidine + L-Lysine  (cytoplasm)

313. Metabolism (Formation/Degradation) of LysGluGlu (reversible)
   2 L-Glutamate + L-Lysine -> 2 H2O + Lysyl-Glutamyl-Glutamate  (cytoplasm)

314. Metabolism (Formation/Degradation) of LysGluGlu
   2 H2O + Lysyl-Glutamyl-Glutamate -> 2 L-Glutamate + L-Lysine  (cytoplasm)

315. Metabolism (Formation/Degradation) of ProGluLys (reversible)
   L-Glutamate + L-Lysine + L-Proline -> 2 H2O + Prolyl-Glutamatsyl-Lysine  (cytoplasm)

316. Metabolism (Formation/Degradation) of ProGluLys
   2 H2O + Prolyl-Glutamatsyl-Lysine -> L-Glutamate + L-Lysine + L-Proline  (cytoplasm)

317. Metabolism (Formation/Degradation) of SerGlyGlu (reversible)
   L-Glutamate + Glycine + L-Serine -> 2 H2O + Seryl-Glycyl-Glutamate  (cytoplasm)

318. Metabolism (Formation/Degradation) of SerGlyGlu
   2 H2O + Seryl-Glycyl-Glutamate -> L-Glutamate + Glycine + L-Serine  (cytoplasm)

319. Metabolism (Formation/Degradation) of TrpGluGly (reversible)
   L-Glutamate + Glycine + L-Tryptophan -> 2 H2O + Tryptophanyl-Glutamyl-Glycine  (cytoplasm)

320. Metabolism (Formation/Degradation) of TrpGluGly
   2 H2O + Tryptophanyl-Glutamyl-Glycine -> L-Glutamate + Glycine + L-Tryptophan  (cytoplasm)

321. Metabolism (Formation/Degradation) of TrpGluLeu (reversible)
   L-Glutamate + L-Leucine + L-Tryptophan -> 2 H2O + Tryptophanyl-Glutamyl-Leucine  (cytoplasm)

322. Metabolism (Formation/Degradation) of TrpGluLeu
   2 H2O + Tryptophanyl-Glutamyl-Leucine -> L-Glutamate + L-Leucine + L-Tryptophan  (cytoplasm)

323. Metabolism (Formation/Degradation) of TrpGluPro (reversible)
   L-Glutamate + L-Proline + L-Tryptophan -> 2 H2O + Tryptophanyl-Glutamyl-Proline  (cytoplasm)

324. Metabolism (Formation/Degradation) of TrpGluPro
   2 H2O + Tryptophanyl-Glutamyl-Proline -> L-Glutamate + L-Proline + L-Tryptophan  (cytoplasm)

325. Metabolism (Formation/Degradation) of TrpGlutyr (reversible)
   L-Glutamate + L-Tryptophan + L-Tyrosine -> 2 H2O + Tryptophanyl-Glutamyl-Tyrosine  (cytoplasm)

326. Metabolism (Formation/Degradation) of TrpGlutyr
   2 H2O + Tryptophanyl-Glutamyl-Tyrosine -> L-Glutamate + L-Tryptophan + L-Tyrosine  (cytoplasm)

327. Metabolism (Formation/Degradation) of TrpThrGlu (reversible)
   L-Glutamate + L-Threonine + L-Tryptophan -> 2 H2O + Tryptophanyl-Threonyl-Glutamate  (cytoplasm)

328. Metabolism (Formation/Degradation) of TrpThrGlu
   2 H2O + Tryptophanyl-Threonyl-Glutamate -> L-Glutamate + L-Threonine + L-Tryptophan  (cytoplasm)

329. Metabolism (Formation/Degradation) of TyrGlu (reversible)
   L-Glutamate + L-Tyrosine -> H2O + Tyrosyl-Glutamate  (cytoplasm)

330. Metabolism (Formation/Degradation) of TyrGlu
   H2O + Tyrosyl-Glutamate -> L-Glutamate + L-Tyrosine  (cytoplasm)

331. Metabolism (Formation/Degradation) of GlytyrLys (reversible)
   Glycine + L-Lysine + L-Tyrosine -> Glycyl-Tyrosyl-Lysine + 2 H2O  (cytoplasm)

332. Metabolism (Formation/Degradation) of GlytyrLys
   Glycyl-Tyrosyl-Lysine + 2 H2O -> Glycine + L-Lysine + L-Tyrosine  (cytoplasm)

333. Metabolism (Formation/Degradation) of GlyHisLys (reversible)
   Glycine + L-Histidine + L-Lysine -> Glycyl-Histidyl-Lysine + 2 H2O  (cytoplasm)

334. Metabolism (Formation/Degradation) of GlyHisLys
   Glycyl-Histidyl-Lysine + 2 H2O -> Glycine + L-Histidine + L-Lysine  (cytoplasm)

335. Metabolism (Formation/Degradation) of GlyLysPhe (reversible)
   Glycine + L-Lysine + L-Phenylalanine -> Glycyl-Lysyl-Phenylalanine + 2 H2O  (cytoplasm)

336. Metabolism (Formation/Degradation) of GlyLysPhe
   Glycyl-Lysyl-Phenylalanine + 2 H2O -> Glycine + L-Lysine + L-Phenylalanine  (cytoplasm)

337. Metabolism (Formation/Degradation) of GlyValHis (reversible)
   Glycine + L-Histidine + L-Valine -> Glycyl-Valyl-Histidine + 2 H2O  (cytoplasm)

338. Metabolism (Formation/Degradation) of GlyValHis
   Glycyl-Valyl-Histidine + 2 H2O -> Glycine + L-Histidine + L-Valine  (cytoplasm)

339. Metabolism (Formation/Degradation) of HisGlyLys (reversible)
   Glycine + L-Histidine + L-Lysine -> 2 H2O + Histidyl-Lysyl-Lysine  (cytoplasm)

340. Metabolism (Formation/Degradation) of HisGlyLys
   2 H2O + Histidyl-Lysyl-Lysine -> Glycine + L-Histidine + L-Lysine  (cytoplasm)

341. Metabolism (Formation/Degradation) of TrpGlyVal (reversible)
   Glycine + L-Tryptophan + L-Valine -> 2 H2O + Tryptophanyl-Glycyl-Valine  (cytoplasm)

342. Metabolism (Formation/Degradation) of TrpGlyVal
   2 H2O + Tryptophanyl-Glycyl-Valine -> Glycine + L-Tryptophan + L-Valine  (cytoplasm)

343. Metabolism (Formation/Degradation) of IleTrptyr (reversible)
   L-Isoleucine + L-Tryptophan + L-Tyrosine -> 2 H2O + Isolecyl-Tryptophanyl-Tyrosine  (cytoplasm)

344. Metabolism (Formation/Degradation) of IleTrptyr
   2 H2O + Isolecyl-Tryptophanyl-Tyrosine -> L-Isoleucine + L-Tryptophan + L-Tyrosine  (cytoplasm)

345. Metabolism (Formation/Degradation) of HisLysIle (reversible)
   L-Histidine + L-Isoleucine + L-Lysine -> 2 H2O + Histidyl-Lysyl-Isoleucine  (cytoplasm)

346. Metabolism (Formation/Degradation) of HisLysIle
   2 H2O + Histidyl-Lysyl-Isoleucine -> L-Histidine + L-Isoleucine + L-Lysine  (cytoplasm)

347. Metabolism (Formation/Degradation) of HisHisLys (reversible)
   2 L-Histidine + L-Lysine -> 2 H2O + Histidyl-Histidyl-Lysine  (cytoplasm)

348. Metabolism (Formation/Degradation) of HisHisLys
   2 H2O + Histidyl-Histidyl-Lysine -> 2 L-Histidine + L-Lysine  (cytoplasm)

349. Metabolism (Formation/Degradation) of HisLysThr (reversible)
   L-Histidine + L-Lysine + L-Threonine -> 2 H2O + Histidyl-Lysyl-Threonine  (cytoplasm)

350. Metabolism (Formation/Degradation) of HisLysThr
   2 H2O + Histidyl-Lysyl-Threonine -> L-Histidine + L-Lysine + L-Threonine  (cytoplasm)

351. Metabolism (Formation/Degradation) of HisLysVal (reversible)
   L-Histidine + L-Lysine + L-Valine -> 2 H2O + Histidyl-Lysyl-Valine  (cytoplasm)

352. Metabolism (Formation/Degradation) of HisLysVal
   2 H2O + Histidyl-Lysyl-Valine -> L-Histidine + L-Lysine + L-Valine  (cytoplasm)

353. Metabolism (Formation/Degradation) of HisMet (reversible)
   L-Histidine + L-Methionine -> H2O + Histidyl-Methionine  (cytoplasm)

354. Metabolism (Formation/Degradation) of HisMet
   H2O + Histidyl-Methionine -> L-Histidine + L-Methionine  (cytoplasm)

355. Metabolism (Formation/Degradation) of HisProLys (reversible)
   L-Histidine + L-Lysine + L-Proline -> 2 H2O + Histidyl-Prolyl-Lysine  (cytoplasm)

356. Metabolism (Formation/Degradation) of HisProLys
   2 H2O + Histidyl-Prolyl-Lysine -> L-Histidine + L-Lysine + L-Proline  (cytoplasm)

357. Metabolism (Formation/Degradation) of MetHisLys (reversible)
   L-Histidine + L-Lysine + L-Methionine -> 2 H2O + Methionyl-Histidyl-Lysine  (cytoplasm)

358. Metabolism (Formation/Degradation) of MetHisLys
   2 H2O + Methionyl-Histidyl-Lysine -> L-Histidine + L-Lysine + L-Methionine  (cytoplasm)

359. Metabolism (Formation/Degradation) of PheLeuHis (reversible)
   L-Histidine + L-Leucine + L-Phenylalanine -> 2 H2O + Phenylalanyl-Leucyl-Histidine  (cytoplasm)

360. Metabolism (Formation/Degradation) of PheLeuHis
   2 H2O + Phenylalanyl-Leucyl-Histidine -> L-Histidine + L-Leucine + L-Phenylalanine  (cytoplasm)

361. Metabolism (Formation/Degradation) of ProHistyr (reversible)
   H+ + L-Histidine + L-Proline + L-Tyrosine -> 2 H2O + Prolyl-Histidyl-Tyrosine  (cytoplasm)

362. Metabolism (Formation/Degradation) of ProHistyr
   2 H2O + Prolyl-Histidyl-Tyrosine -> H+ + L-Histidine + L-Proline + L-Tyrosine  (cytoplasm)

363. Metabolism (Formation/Degradation) of ProHis (reversible)
   L-Histidine + L-Proline -> H2O + Prolyl-Histidine  (cytoplasm)

364. Metabolism (Formation/Degradation) of ProHis
   H2O + Prolyl-Histidine -> L-Histidine + L-Proline  (cytoplasm)

365. Metabolism (Formation/Degradation) of SerLysHis (reversible)
   L-Histidine + L-Lysine + L-Serine -> 2 H2O + Seryl-Lysyl-Histidine  (cytoplasm)

366. Metabolism (Formation/Degradation) of SerLysHis
   2 H2O + Seryl-Lysyl-Histidine -> L-Histidine + L-Lysine + L-Serine  (cytoplasm)

367. Metabolism (Formation/Degradation) of SerTrpHis (reversible)
   L-Histidine + L-Serine + L-Tryptophan -> 2 H2O + Seryl-Tryptophanyl-Histidine  (cytoplasm)

368. Metabolism (Formation/Degradation) of SerTrpHis
   2 H2O + Seryl-Tryptophanyl-Histidine -> L-Histidine + L-Serine + L-Tryptophan  (cytoplasm)

369. Metabolism (Formation/Degradation) of ThrHisHis (reversible)
   2 L-Histidine + L-Threonine -> 2 H2O + Threonyl-Histidinyl-Histidine  (cytoplasm)

370. Metabolism (Formation/Degradation) of ThrHisHis
   2 H2O + Threonyl-Histidinyl-Histidine -> 2 L-Histidine + L-Threonine  (cytoplasm)

371. Metabolism (Formation/Degradation) of TrpHisMet (reversible)
   L-Histidine + L-Methionine + L-Tryptophan -> 2 H2O + Tryptophanyl-Histidyl-Methionine  (cytoplasm)

372. Metabolism (Formation/Degradation) of TrpHisMet
   2 H2O + Tryptophanyl-Histidyl-Methionine -> L-Histidine + L-Methionine + L-Tryptophan  (cytoplasm)

373. Metabolism (Formation/Degradation) of MetMetIle (reversible)
   L-Isoleucine + 2 L-Methionine -> 2 H2O + Methionyl-Methionyl-Isoleucine  (cytoplasm)

374. Metabolism (Formation/Degradation) of MetMetIle
   2 H2O + Methionyl-Methionyl-Isoleucine -> L-Isoleucine + 2 L-Methionine  (cytoplasm)

375. Metabolism (Formation/Degradation) of IleProLys (reversible)
   L-Isoleucine + L-Lysine + L-Proline -> 2 H2O + Isolecyl-Prolyl-Lysine  (cytoplasm)

376. Metabolism (Formation/Degradation) of IleProLys
   2 H2O + Isolecyl-Prolyl-Lysine -> L-Isoleucine + L-Lysine + L-Proline  (cytoplasm)

377. Metabolism (Formation/Degradation) of LysPheIle (reversible)
   L-Isoleucine + L-Lysine + L-Phenylalanine -> 2 H2O + Lysyl-Phenylalanyl-Isoleucine  (cytoplasm)

378. Metabolism (Formation/Degradation) of LysPheIle
   2 H2O + Lysyl-Phenylalanyl-Isoleucine -> L-Isoleucine + L-Lysine + L-Phenylalanine  (cytoplasm)

379. Metabolism (Formation/Degradation) of LystyrIle (reversible)
   L-Isoleucine + L-Lysine + L-Tyrosine -> 2 H2O + Lysyl-Tyrosyl-Isoleucine  (cytoplasm)

380. Metabolism (Formation/Degradation) of LystyrIle
   2 H2O + Lysyl-Tyrosyl-Isoleucine -> L-Isoleucine + L-Lysine + L-Tyrosine  (cytoplasm)

381. Metabolism (Formation/Degradation) of TrpIleLys (reversible)
   L-Isoleucine + L-Lysine + L-Tryptophan -> 2 H2O + Tryptophanyl-Isoleucyl-Lysine  (cytoplasm)

382. Metabolism (Formation/Degradation) of TrpIleLys
   2 H2O + Tryptophanyl-Isoleucyl-Lysine -> L-Isoleucine + L-Lysine + L-Tryptophan  (cytoplasm)

383. Metabolism (Formation/Degradation) of TrpIleTrp (reversible)
   L-Isoleucine + 2 L-Tryptophan -> 2 H2O + Tryptophanyl-Isoleucyl-Tryptophan  (cytoplasm)

384. Metabolism (Formation/Degradation) of TrpIleTrp
   2 H2O + Tryptophanyl-Isoleucyl-Tryptophan -> L-Isoleucine + 2 L-Tryptophan  (cytoplasm)

385. Metabolism (Formation/Degradation) of TrpThrIle (reversible)
   L-Isoleucine + L-Threonine + L-Tryptophan -> 2 H2O + Tryptophanyl-Threonyl-Isoleucine  (cytoplasm)

386. Metabolism (Formation/Degradation) of TrpThrIle
   2 H2O + Tryptophanyl-Threonyl-Isoleucine -> L-Isoleucine + L-Threonine + L-Tryptophan  (cytoplasm)

387. Metabolism (Formation/Degradation) of PhePheThr (reversible)
   2 L-Phenylalanine + L-Threonine -> 2 H2O + Phenylalanyl-Phenylalaninyl-Threonine  (cytoplasm)

388. Metabolism (Formation/Degradation) of PhePheThr
   2 H2O + Phenylalanyl-Phenylalaninyl-Threonine -> 2 L-Phenylalanine + L-Threonine  (cytoplasm)

389. Metabolism (Formation/Degradation) of LysValPhe (reversible)
   L-Lysine + L-Phenylalanine + L-Valine -> 2 H2O + Lysyl-Valyl-Phenylalanine  (cytoplasm)

390. Metabolism (Formation/Degradation) of LysValPhe
   2 H2O + Lysyl-Valyl-Phenylalanine -> L-Lysine + L-Phenylalanine + L-Valine  (cytoplasm)

391. Metabolism (Formation/Degradation) of LysLysLys (reversible)
   3 L-Lysine -> 2 H2O + Lysyl-Lysyl-Lysine  (cytoplasm)

392. Metabolism (Formation/Degradation) of LysLysLys
   2 H2O + Lysyl-Lysyl-Lysine -> 3 L-Lysine  (cytoplasm)

393. Metabolism (Formation/Degradation) of LysValTrp (reversible)
   L-Lysine + L-Tryptophan + L-Valine -> 2 H2O + Lysyl-Valyl-Tryptophan  (cytoplasm)

394. Metabolism (Formation/Degradation) of LysValTrp
   2 H2O + Lysyl-Valyl-Tryptophan -> L-Lysine + L-Tryptophan + L-Valine  (cytoplasm)

395. Metabolism (Formation/Degradation) of PheLysPro (reversible)
   L-Lysine + L-Phenylalanine + L-Proline -> 2 H2O + Phenylalanyl-Lysyl-Proline  (cytoplasm)

396. Metabolism (Formation/Degradation) of PheLysPro
   2 H2O + Phenylalanyl-Lysyl-Proline -> L-Lysine + L-Phenylalanine + L-Proline  (cytoplasm)

397. Metabolism (Formation/Degradation) of PheThrLys (reversible)
   L-Lysine + L-Phenylalanine + L-Threonine -> 2 H2O + Phenylalanyl-Threonyl-Lysine  (cytoplasm)

398. Metabolism (Formation/Degradation) of PheThrLys
   2 H2O + Phenylalanyl-Threonyl-Lysine -> L-Lysine + L-Phenylalanine + L-Threonine  (cytoplasm)

399. Metabolism (Formation/Degradation) of PhetyrLys (reversible)
   L-Lysine + L-Phenylalanine + L-Tyrosine -> 2 H2O + Phenylalanyl-Tyrosinyl-Lysine  (cytoplasm)

400. Metabolism (Formation/Degradation) of PhetyrLys
   2 H2O + Phenylalanyl-Tyrosinyl-Lysine -> L-Lysine + L-Phenylalanine + L-Tyrosine  (cytoplasm)

401. Metabolism (Formation/Degradation) of ProLysPro (reversible)
   L-Lysine + 2 L-Proline -> 2 H2O + Prolyl-Lysyl-Proline  (cytoplasm)

402. Metabolism (Formation/Degradation) of ProLysPro
   2 H2O + Prolyl-Lysyl-Proline -> L-Lysine + 2 L-Proline  (cytoplasm)

403. Metabolism (Formation/Degradation) of ProTrpLys (reversible)
   L-Lysine + L-Proline + L-Tryptophan -> 2 H2O + Prolyl-Tryptophanyl-Lysine  (cytoplasm)

404. Metabolism (Formation/Degradation) of ProTrpLys
   2 H2O + Prolyl-Tryptophanyl-Lysine -> L-Lysine + L-Proline + L-Tryptophan  (cytoplasm)

405. Metabolism (Formation/Degradation) of SerPheLys (reversible)
   L-Lysine + L-Phenylalanine + L-Serine -> 2 H2O + Seryl-Phenylalanyl-Lysine  (cytoplasm)

406. Metabolism (Formation/Degradation) of SerPheLys
   2 H2O + Seryl-Phenylalanyl-Lysine -> L-Lysine + L-Phenylalanine + L-Serine  (cytoplasm)

407. Metabolism (Formation/Degradation) of TrpLys (reversible)
   L-Lysine + L-Tryptophan -> H2O + Tryptophanyl-Lysine  (cytoplasm)

408. Metabolism (Formation/Degradation) of TrpLys
   H2O + Tryptophanyl-Lysine -> L-Lysine + L-Tryptophan  (cytoplasm)

409. Metabolism (Formation/Degradation) of ValLystyr (reversible)
   L-Lysine + L-Tyrosine + L-Valine -> 2 H2O + Valyl-Lysyl-Tyrosine  (cytoplasm)

410. Metabolism (Formation/Degradation) of ValLystyr
   2 H2O + Valyl-Lysyl-Tyrosine -> L-Lysine + L-Tyrosine + L-Valine  (cytoplasm)

411. Metabolism (Formation/Degradation) of Leutyrtyr (reversible)
   L-Leucine + 2 L-Tyrosine -> 2 H2O + Leucyl-Tyrosyl-Tyrosine  (cytoplasm)

412. Metabolism (Formation/Degradation) of Leutyrtyr
   2 H2O + Leucyl-Tyrosyl-Tyrosine -> L-Leucine + 2 L-Tyrosine  (cytoplasm)

413. Metabolism (Formation/Degradation) of LeuLeuTrp (reversible)
   2 L-Leucine + L-Tryptophan -> 2 H2O + Leucyl-Leucyl-Tryptophan  (cytoplasm)

414. Metabolism (Formation/Degradation) of LeuLeuTrp
   2 H2O + Leucyl-Leucyl-Tryptophan -> 2 L-Leucine + L-Tryptophan  (cytoplasm)

415. Metabolism (Formation/Degradation) of LeuPro (reversible)
   L-Leucine + L-Proline -> H2O + Leucyl-Proline  (cytoplasm)

416. Metabolism (Formation/Degradation) of LeuPro
   H2O + Leucyl-Proline -> L-Leucine + L-Proline  (cytoplasm)

417. Metabolism (Formation/Degradation) of LeuSerTrp (reversible)
   L-Leucine + L-Serine + L-Tryptophan -> 2 H2O + Leucyl-Seryl-Tryptophan  (cytoplasm)

418. Metabolism (Formation/Degradation) of LeuSerTrp
   2 H2O + Leucyl-Seryl-Tryptophan -> L-Leucine + L-Serine + L-Tryptophan  (cytoplasm)

419. Metabolism (Formation/Degradation) of LeuTrp (reversible)
   L-Leucine + L-Tryptophan -> H2O + Leucyl-Tryptophan  (cytoplasm)

420. Metabolism (Formation/Degradation) of LeuTrp
   H2O + Leucyl-Tryptophan -> L-Leucine + L-Tryptophan  (cytoplasm)

421. Metabolism (Formation/Degradation) of LeuVal (reversible)
   L-Leucine + L-Valine -> H2O + Leucyl-Valine  (cytoplasm)

422. Metabolism (Formation/Degradation) of LeuVal
   H2O + Leucyl-Valine -> L-Leucine + L-Valine  (cytoplasm)

423. Metabolism (Formation/Degradation) of PheLeu (reversible)
   L-Leucine + L-Phenylalanine -> H2O + Phenylalanyl-Leucine  (cytoplasm)

424. Metabolism (Formation/Degradation) of PheLeu
   H2O + Phenylalanyl-Leucine -> L-Leucine + L-Phenylalanine  (cytoplasm)

425. Metabolism (Formation/Degradation) of PheTrpLeu (reversible)
   L-Leucine + L-Phenylalanine + L-Tryptophan -> 2 H2O + Phenylalanyl-Tryptophanyl-Leucine  (cytoplasm)

426. Metabolism (Formation/Degradation) of PheTrpLeu
   2 H2O + Phenylalanyl-Tryptophanyl-Leucine -> L-Leucine + L-Phenylalanine + L-Tryptophan  (cytoplasm)

427. Metabolism (Formation/Degradation) of TrpLeuVal (reversible)
   L-Leucine + L-Tryptophan + L-Valine -> 2 H2O + Tryptophanyl-Leucyl-Valine  (cytoplasm)

428. Metabolism (Formation/Degradation) of TrpLeuVal
   2 H2O + Tryptophanyl-Leucyl-Valine -> L-Leucine + L-Tryptophan + L-Valine  (cytoplasm)

429. Metabolism (Formation/Degradation) of TrpProLeu (reversible)
   L-Leucine + L-Proline + L-Tryptophan -> 2 H2O + Tryptophanyl-Prolyl-Leucine  (cytoplasm)

430. Metabolism (Formation/Degradation) of TrpProLeu
   2 H2O + Tryptophanyl-Prolyl-Leucine -> L-Leucine + L-Proline + L-Tryptophan  (cytoplasm)

431. Metabolism (Formation/Degradation) of ValLeuPhe (reversible)
   L-Leucine + L-Phenylalanine + L-Valine -> 2 H2O + Valyl-Leucyl-Phenylalanine  (cytoplasm)

432. Metabolism (Formation/Degradation) of ValLeuPhe
   2 H2O + Valyl-Leucyl-Phenylalanine -> L-Leucine + L-Phenylalanine + L-Valine  (cytoplasm)

433. Metabolism (Formation/Degradation) of MetTrpPhe (reversible)
   L-Methionine + L-Phenylalanine + L-Tryptophan -> 2 H2O + Methionyl-Tryptophanyl-Phenylalanine  (cytoplasm)

434. Metabolism (Formation/Degradation) of MetTrpPhe
   2 H2O + Methionyl-Tryptophanyl-Phenylalanine -> L-Methionine + L-Phenylalanine + L-Tryptophan  (cytoplasm)

435. Metabolism (Formation/Degradation) of ThrtyrMet (reversible)
   L-Methionine + L-Threonine + L-Tyrosine -> 2 H2O + Threonyl-Tyrosyl-Methionine  (cytoplasm)

436. Metabolism (Formation/Degradation) of ThrtyrMet
   2 H2O + Threonyl-Tyrosyl-Methionine -> L-Methionine + L-Threonine + L-Tyrosine  (cytoplasm)

437. Metabolism (Formation/Degradation) of TrpMetVal (reversible)
   L-Methionine + L-Tryptophan + L-Valine -> 2 H2O + Tryptophanyl-Methionyl-Valine  (cytoplasm)

438. Metabolism (Formation/Degradation) of TrpMetVal
   2 H2O + Tryptophanyl-Methionyl-Valine -> L-Methionine + L-Tryptophan + L-Valine  (cytoplasm)

439. Metabolism (Formation/Degradation) of TyrValMet (reversible)
   L-Methionine + L-Tyrosine + L-Valine -> 2 H2O + Tyrosyl-Valyl-Methionine  (cytoplasm)

440. Metabolism (Formation/Degradation) of TyrValMet
   2 H2O + Tyrosyl-Valyl-Methionine -> L-Methionine + L-Tyrosine + L-Valine  (cytoplasm)

441. Metabolism (Formation/Degradation) of Phetyr (reversible)
   L-Phenylalanine + L-Tyrosine -> H2O + Phenylalanyl-Tyrosine  (cytoplasm)

442. Metabolism (Formation/Degradation) of Phetyr
   H2O + Phenylalanyl-Tyrosine -> L-Phenylalanine + L-Tyrosine  (cytoplasm)

443. Metabolism (Formation/Degradation) of PhePhe (reversible)
   2 L-Phenylalanine -> H2O + Phenylalanyl-Phenylalanine  (cytoplasm)

444. Metabolism (Formation/Degradation) of PhePhe
   H2O + Phenylalanyl-Phenylalanine -> 2 L-Phenylalanine  (cytoplasm)

445. Metabolism (Formation/Degradation) of PheSerTrp (reversible)
   L-Phenylalanine + L-Serine + L-Tryptophan -> 2 H2O + Phenylalanyl-Seryl-Tryptophan  (cytoplasm)

446. Metabolism (Formation/Degradation) of PheSerTrp
   2 H2O + Phenylalanyl-Seryl-Tryptophan -> L-Phenylalanine + L-Serine + L-Tryptophan  (cytoplasm)

447. Metabolism (Formation/Degradation) of ProPhe (reversible)
   L-Phenylalanine + L-Proline -> H2O + Prolyl-Phenylalanine  (cytoplasm)

448. Metabolism (Formation/Degradation) of ProPhe
   H2O + Prolyl-Phenylalanine -> L-Phenylalanine + L-Proline  (cytoplasm)

449. Metabolism (Formation/Degradation) of TrpPhe (reversible)
   L-Phenylalanine + L-Tryptophan -> H2O + Tryptophanyl-Phenylalanine  (cytoplasm)

450. Metabolism (Formation/Degradation) of TrpPhe
   H2O + Tryptophanyl-Phenylalanine -> L-Phenylalanine + L-Tryptophan  (cytoplasm)

451. Metabolism (Formation/Degradation) of TyrPhetyr (reversible)
   L-Phenylalanine + 2 L-Tyrosine -> 2 H2O + Tyrosyl-Phenylalanyl-Tyrosine  (cytoplasm)

452. Metabolism (Formation/Degradation) of TyrPhetyr
   2 H2O + Tyrosyl-Phenylalanyl-Tyrosine -> L-Phenylalanine + 2 L-Tyrosine  (cytoplasm)

453. Metabolism (Formation/Degradation) of TyrTrpPhe (reversible)
   L-Phenylalanine + L-Tryptophan + L-Tyrosine -> 2 H2O + Tyrosyl-Tryptophanyl-Phenylalanine  (cytoplasm)

454. Metabolism (Formation/Degradation) of TyrTrpPhe
   2 H2O + Tyrosyl-Tryptophanyl-Phenylalanine -> L-Phenylalanine + L-Tryptophan + L-Tyrosine  (cytoplasm)

455. Metabolism (Formation/Degradation) of ValTrpPhe (reversible)
   L-Phenylalanine + L-Tryptophan + L-Valine -> 2 H2O + Valyl-Tryptophanyl-Phenylalanine  (cytoplasm)

456. Metabolism (Formation/Degradation) of ValTrpPhe
   2 H2O + Valyl-Tryptophanyl-Phenylalanine -> L-Phenylalanine + L-Tryptophan + L-Valine  (cytoplasm)

457. Metabolism (Formation/Degradation) of ProTrpThr (reversible)
   L-Proline + L-Threonine + L-Tryptophan -> 2 H2O + Prolyl-Tryptophanyl-Threonine  (cytoplasm)

458. Metabolism (Formation/Degradation) of ProTrpThr
   2 H2O + Prolyl-Tryptophanyl-Threonine -> L-Proline + L-Threonine + L-Tryptophan  (cytoplasm)

459. Metabolism (Formation/Degradation) of ProProPro (reversible)
   3 L-Proline -> 2 H2O + Prolyl-Prolyl-Proline  (cytoplasm)

460. Metabolism (Formation/Degradation) of ProProPro
   2 H2O + Prolyl-Prolyl-Proline -> 3 L-Proline  (cytoplasm)

461. Metabolism (Formation/Degradation) of TrpProVal (reversible)
   L-Proline + L-Tryptophan + L-Valine -> 2 H2O + Tryptophanyl-Prolyl-Valine  (cytoplasm)

462. Metabolism (Formation/Degradation) of TrpProVal
   2 H2O + Tryptophanyl-Prolyl-Valine -> L-Proline + L-Tryptophan + L-Valine  (cytoplasm)

463. Metabolism (Formation/Degradation) of ValProTrp (reversible)
   L-Proline + L-Tryptophan + L-Valine -> 2 H2O + Valyl-Prolyl-Tryptophan  (cytoplasm)

464. Metabolism (Formation/Degradation) of ValProTrp
   2 H2O + Valyl-Prolyl-Tryptophan -> L-Proline + L-Tryptophan + L-Valine  (cytoplasm)

465. Metabolism (Formation/Degradation) of TrpGlyLeu
   Glycylleucine + L-Tryptophan -> H2O + Tryptophanyl-Glycyl-Leucine  (cytoplasm)

466. Metabolism (Formation/Degradation) of TrpGlyLeu (reversible)
   H2O + Tryptophanyl-Glycyl-Leucine -> Glycylleucine + L-Tryptophan  (cytoplasm)

467. Metabolism (Formation/Degradation) of TrpGlyPhe
   Glycyl-Phenylalanine + L-Tryptophan -> H2O + Tryptophanyl-Glycyl-Phenylalanine  (cytoplasm)

468. Metabolism (Formation/Degradation) of TrpGlyPhe (reversible)
   H2O + Tryptophanyl-Glycyl-Phenylalanine -> Glycyl-Phenylalanine + L-Tryptophan  (cytoplasm)

469. Metabolism (Formation/Degradation) of TrpProGly
   L-Prolinylglycine + L-Tryptophan -> H2O + H+ + Tryptophanyl-Prolyl-Glycine  (cytoplasm)

470. Metabolism (Formation/Degradation) of TrpProGly (reversible)
   H2O + H+ + Tryptophanyl-Prolyl-Glycine -> L-Prolinylglycine + L-Tryptophan  (cytoplasm)

471. Metabolism (Formation/Degradation) of TrpSertyr (reversible)
   L-Serine + L-Tryptophan + L-Tyrosine -> 2 H2O + Tryptophanyl-Seryl-Tyrosine  (cytoplasm)

472. Metabolism (Formation/Degradation) of TrpSertyr
   2 H2O + Tryptophanyl-Seryl-Tyrosine -> L-Serine + L-Tryptophan + L-Tyrosine  (cytoplasm)

473. Metabolism (Formation/Degradation) of TrpThrtyr (reversible)
   L-Threonine + L-Tryptophan + L-Tyrosine -> 2 H2O + Tryptophanyl-Threonyl-Tyrosine  (cytoplasm)

474. Metabolism (Formation/Degradation) of TrpThrtyr
   2 H2O + Tryptophanyl-Threonyl-Tyrosine -> L-Threonine + L-Tryptophan + L-Tyrosine  (cytoplasm)

475. Metabolism (Formation/Degradation) of TyrThr (reversible)
   L-Threonine + L-Tyrosine -> H2O + Tyrosyl-Threonine  (cytoplasm)

476. Metabolism (Formation/Degradation) of TyrThr
   H2O + Tyrosyl-Threonine -> L-Threonine + L-Tyrosine  (cytoplasm)

477. Metabolism (Formation/Degradation) of Trptyrtyr (reversible)
   L-Tryptophan + 2 L-Tyrosine -> 2 H2O + Tryptophanyl-Tyrosyl-Tyrosine  (cytoplasm)

478. Metabolism (Formation/Degradation) of Trptyrtyr
   2 H2O + Tryptophanyl-Tyrosyl-Tyrosine -> L-Tryptophan + 2 L-Tyrosine  (cytoplasm)

479. Metabolism (Formation/Degradation) of ValTrpVal (reversible)
   L-Tryptophan + 2 L-Valine -> 2 H2O + Valyl-Tryptophanyl-Valine  (cytoplasm)

480. Metabolism (Formation/Degradation) of ValTrpVal
   2 H2O + Valyl-Tryptophanyl-Valine -> L-Tryptophan + 2 L-Valine  (cytoplasm)

481. Metabolism (Formation/Degradation) of ValVal (reversible)
   2 L-Valine -> H2O + Valyl-Valine  (cytoplasm)

482. Metabolism (Formation/Degradation) of ValVal
   H2O + Valyl-Valine -> 2 L-Valine  (cytoplasm)

483. Metabolism (Formation/Degradation) of Tyrtyr (reversible)
   2 L-Tyrosine -> H2O + Tyrosyl-Tyrosine  (cytoplasm)

484. Metabolism (Formation/Degradation) of Tyrtyr
   H2O + Tyrosyl-Tyrosine -> 2 L-Tyrosine  (cytoplasm)